Carbapenem biosynthesis - Paenibacillus polymyxa E681
KEGG pathway ppy00332
Organism: Paenibacillus polymyxa E681 (Prokaryotes > Bacteria > Bacilli > Paenibacillus)
Derived from the reference map by orthology, which does not show that the pathway is active here.
Class: Metabolism > Biosynthesis of other secondary metabolites

Carbapenems are broad-spectrum beta-lactam antibiotics, which are often considered as the antibiotics of last resort. A naturally occurring carbapenem, thienamycin, was first discovered in Streptomyces cattleya. This diagram shows how a simple carbapenem, carbapenem-3-carboxylate, is synthesized from malonyl-CoA and pyrroline-5-carboxylate. For structurally complex carbapenems, such as thienamycin, olivanic acid, epi-thienamycin and carbapenems of the OA-6129 group, uncertainty remains about the mechanism and timing for the inversion of the C-5 carbapenam bridgehead, the desaturation of the C-2/C-3 bond and the attachment of the C-2 and C-6 side chains.

## Reactions
  L-Glutamate => L-Glutamyl 5-phosphate. ATP + L-Glutamate <=> ADP + L-Glutamyl 5-phosphate (R00239, EC 2.7.2.11). Catalysed by glutamate 5-kinase: PPE_02686.
  L-Glutamyl 5-phosphate => L-Glutamate 5-semialdehyde. L-Glutamate 5-semialdehyde + Orthophosphate + NADP+ <=> L-Glutamyl 5-phosphate + NADPH + H+ (R03313, EC 1.2.1.41). Catalysed by glutamate-5-semialdehyde dehydrogenase: proA (PPE_02687).
